One subsystem of S1SBMLmodel (Benjamin-Reyes-S/Constraint_Based_Models_statistics-comparison), a genome-scale metabolic model of Homo sapiens: 9 reactions and 27 genes.

reaction | equation | compartment | EC | gene rule | PMID
ME2m (S)-Malate + NADP+ --> Pyruvate + CO2 + NADPH + H+ | NADP + (S)-Malate → NADPH + Pyruvate + CO2 | mitochondrion | 1.1.1.40, 1.1.1.38, 1.1.1.39, 1.1.1.42 | ME3 or RWDD2A or ME1 | -
PCm ATP + Pyruvate + HCO3- --> ADP + Orthophosphate + Oxaloacetate | ATP + Pyruvate + HCO3- → H + ADP + Orthophosphate + Oxaloacetate | mitochondrion | 6.4.1.1 | PC | -
PEPCKm GTP + Oxaloacetate --> GDP + Phosphoenolpyruvate + CO2 | Oxaloacetate + GTP → CO2 + Phosphoenolpyruvate + GDP | mitochondrion | 4.1.1.32, 4.1.1.49 | PCK2 or PCK1 | -
r0081 L-Alanine + 2-Oxoglutarate --> Pyruvate + L-Glutamate | 2-Oxoglutarate + L-Alanine ⇌ Pyruvate + L-Glutamate | mitochondrion | 2.6.1.2 | GPT2 or GPT | -
ME1m (S)-malate + NAD+ = pyruvate + CO(2) + NADH. | NAD + (S)-Malate → NADH + Pyruvate + CO2 | mitochondrion | 1.1.1.38, 1.1.1.39, 1.1.1.40 | ME2 or ME3 | -
ACITLm MitoCore ATP + Citrate + CoA --> ADP + Orthophosphate + Acetyl-CoA + Oxaloacetate | ATP + CoA + Citrate → ADP + Orthophosphate + Acetyl-CoA + Oxaloacetate | mitochondrion | 2.3.3.8 | ACLY | -
NDPK1m ATP + GDP --> ADP + GTP | ATP + GDP ⇌ ADP + GTP | mitochondrion | 2.7.4.6 | NME4 or NME3 or NME7 or NME6 or NME1 or NME2 | -
NNT MitoCore NADP+ + NADH --> NADPH + NAD+ | NADP [mitochondrion] + NADH [mitochondrion] + H [cytosol] + Proton Motive Force [cytosol] → NADPH [mitochondrion] + NAD [mitochondrion] + H [mitochondrion] + Proton Motive Force [mitochondrion] | several | 1.6.1.2 | NNT | -
ADK1m ATP + AMP --> 2 ADP | ATP + AMP ⇌ 2 ADP | mitochondrion | 2.7.4.3, 2.7.4.10, 2.7.4.4, 2.7.4.8 | AK2 or AK3 or AK6 or AK1 or AK7 or AK5 or AK9 or AK4 or AK8 or TAF9 | -

Genes: PCK2, PCK1, PC, ME3, RWDD2A, ME1, ME2, GPT2, GPT, ACLY, NME4, NME3, NME7, NME6, NME1, NME2, NNT, AK2, AK3, AK6, AK1, AK7, AK5, AK9, AK4, AK8, TAF9

Subsystem: TCA cycle periphery